One subsystem of bin28.fa_assembly.RAST.mdl (vicru93/Community-scale-metabolic-modelling-in-AD), a genome-scale metabolic model of an organism or community that the file does not name: 8 reactions and 7 genes.
The model file names no subsystems; reactions are grouped by the subsystem or pathway that their identifiers have in BiGG, VMH, KEGG or MetaCyc, so a group may be only a fragment of its pathway.

reaction | equation | compartment | EC | gene rule | PMID
5,10-methylenetetrahydrofolate:NADP+ oxidoreductase | NADP + 5-10-Methylenetetrahydrofolate ⇌ NADPH + 5-10-Methenyltetrahydrofolate | cytosol | 1.5.1.5 | bin28.fa_assembly.RAST.CDS.928 | -
5,10-Methenyltetrahydrofolate 5-hydrolase(decyclizing) | H2O + 5-10-Methenyltetrahydrofolate ⇌ H+ + 10-Formyltetrahydrofolate | cytosol | 3.5.4.9 | bin28.fa_assembly.RAST.CDS.928 | -
5-Formiminotetrahydrofolate ammonia-lyase (cyclizing) | NH3 + 5-10-Methenyltetrahydrofolate → 2 H+ + 5-Formiminotetrahydrofolate | cytosol | 4.3.1.4 | bin28.fa_assembly.RAST.CDS.26 and bin28.fa_assembly.RAST.CDS.26_mRNA | -
S-Aminomethyldihydrolipoylprotein:(6S)-tetrahydrofolate aminomethyltransferase (ammonia-forming) | H2O + 5-10-Methenyltetrahydrofolate ⇌ H+ + 5-Formyltetrahydrofolate | cytosol | 2.1.2.10 | bin28.fa_assembly.RAST.CDS.919 and bin28.fa_assembly.RAST.CDS.919_mRNA | -
5-methyltetrahydrofolate:NAD+ oxidoreductase | NADH + H+ + 5-10-Methylenetetrahydrofolate → NAD + 5-Methyltetrahydrofolate | cytosol | 1.5.1.20 | - | -
Dihydrofolate:NADP+ oxidoreductase | Folate + NADPH + H+ → Dihydrofolate + NADP | cytosol | 1.5.1.3 | - | -
5,6,7,8-Tetrahydrofolate:NADP+ oxidoreductase | NADPH + H+ + Dihydrofolate → NADP + Tetrahydrofolate | cytosol | 1.5.1.3 | - | -
Formate:tetrahydrofolate ligase (ADP-forming) | ATP + Formate + Tetrahydrofolate → ADP + Phosphate + 10-Formyltetrahydrofolate | cytosol | 6.3.4.3 | bin28.fa_assembly.RAST.CDS.1153 and bin28.fa_assembly.RAST.CDS.1153_mRNA | -

Subsystem: One carbon pool by folate